Bacillus_subtilis_subsp._subtilis_str._168_SEED_model (yw595/SEED): Pentose and glucuronate interconversions
Organism: Bacillus subtilis subsp. subtilis str. 168
18 reactions and 17 genes.
The model file names no subsystems; reactions are grouped by the subsystem or pathway that their identifiers have in BiGG, VMH, KEGG or MetaCyc, so a group may be only a fragment of its pathway.

1. alcohol dehydrogenase (L-glyceraldehyde to glycerol, NADP) (rxn09954_2)
   NADPH + H+ + L-Glycerose <=> NADP + Glycerol  (cytosol)
   Genes: (peg.953) or (peg.3983)

2. D-Altronate hydro-lyase (rxn01122_2), EC 4.2.1.7
   D-Altronate => H2O + 2-keto-3-deoxygluconate  (cytosol)
   Genes: peg.1240

3. 2-Dehydro-3-deoxy-D-gluconate:NAD+ 5-oxidoreductase (rxn01124_2), EC 1.1.1.125
   NAD + 2-keto-3-deoxygluconate <=> NADH + H+ + 2,5-Diketo-3-deoxy-D-gluconate  (cytosol)
   Genes: peg.2219

4. 5-Dehydro-4-deoxy-D-glucuronate ketol-isomerase (rxn03043_2), EC 5.3.1.17
   5-Dehydro-4-deoxy-D-glucuronate <=> 2,5-Diketo-3-deoxy-D-gluconate  (cytosol)
   Genes: peg.2218

5. L-Arabitol:NADP+ 1-oxidoreductase (rxn01291_2), EC 1.1.1.21
   NADP + L-Lyxitol <=> NADPH + H+ + L-Arabinose  (cytosol)
   Genes: (peg.2908) or (peg.3346)

6. L-Arabinose ketol-isomerase (rxn01292_2), EC 5.3.1.4
   L-Arabinose <=> L-Ribulose  (cytosol)
   Genes: peg.2883

7. ATP:L-ribulose 5-phosphotransferase (rxn01763_2), EC 2.7.1.16
   ATP + L-Ribulose <=> ADP + L-ribulose-5-phosphate  (cytosol)
   Genes: peg.2882

8. L-ribulose-5-phosphate 4-epimerase (rxn04082_2), EC 5.1.3.4
   L-ribulose-5-phosphate <=> D-Xylulose5-phosphate  (cytosol)
   Genes: peg.2881

9. ATP:D-xylulose 5-phosphotransferase (rxn01199_2), EC 2.7.1.17
   ATP + D-Lyxulose <=> ADP + D-Xylulose5-phosphate  (cytosol)
   Genes: peg.1765

10. D-Glucuronate ketol-isomerase (rxn01080_2), EC 5.3.1.12
   Glucuronate <=> D-Fructuronate  (cytosol)
   Genes: peg.1231

11. D-Mannonate:NAD+ 5-oxidoreductase (rxn01775_2), EC 1.1.1.57
   NAD + D-Mannonate <=> NADH + H+ + D-Fructuronate  (cytosol)
   Genes: unknown gene

12. D-Galacturonate ketol-isomerase (rxn01457_2), EC 5.3.1.12
   D-Galacturonate <=> D-Tagaturonate  (cytosol)
   Genes: peg.1231

13. D-Altronate:NAD+ 3-oxidoreductase (rxn01857_2), EC 1.1.1.58
   NAD + D-Altronate <=> NADH + H+ + D-Tagaturonate  (cytosol)
   Genes: peg.1239

14. D-mannonate hydro-lyase (rxn03885_2), EC 4.2.1.8
   D-Mannonate => H2O + 2-keto-3-deoxygluconate  (cytosol)
   Genes: peg.1235

15. ATP:D-ribulose 5-phosphotransferase (rxn01114_2), EC 2.7.1.16
   ATP + D-Ribulose <=> ADP + D-Ribulose5-phosphate  (cytosol)
   Genes: peg.2882

16. D-Xylose ketol-isomerase (rxn01044_2), EC 5.3.1.5
   Xylose <=> D-Lyxulose  (cytosol)
   Genes: peg.1764

17. UTP:alpha-D-glucose-1-phosphate uridylyltransferase (rxn00213_2), EC 2.7.7.9
   UTP + Glucose-1-phosphate <=> PPi + UDP-glucose  (cytosol)
   Genes: peg.3573

18. UDPglucose:NAD+ oxidoreductase (rxn00211_2), EC 1.1.1.22
   H2O + 2 NAD + UDP-glucose <=> 2 NADH + 3 H+ + UDPglucuronate  (cytosol)
   Genes: peg.3564